Path2Models BMID000000141427: Benzoxazinoid biosynthesis
Organism: Chlorobium tepidum (strain ATCC 49652 / DSM 12025 / TLS)
1 reaction and 4 genes.
The model assigns no subsystems; reactions are grouped by the KEGG pathway of their KEGG reaction, so a group may be only a fragment of its pathway. Arrows are two-way because the pipeline did not curate directions.

- indole + D-glyceraldehyde 3-phosphate <=> (1S,2R)-1-C-(indol-3-yl)glycerol 3-phosphate(2-) in the intracellular. (1S,2R)-1-C-(indol-3-yl)glycerol 3-phosphate D-glyceraldehyde-3-phosphate-lyase (EC 4.1.2.8, 4.2.1.20), encoded by CT0535 or MetaCyc_GHN0_204_MONOMER or MetaCyc_GHN0_542_MONOMER or MetaCyc_GHN0_556_MONOMER.